Model Exported from COBRA Toolbox (ankueken/concordant_complexes): Glycerophospholipid Metabolism (part 1 of 2)
Organism: Escherichia coli str. K-12 substr. MG1655
246 reactions and 24 genes.

1. acyl-(acyl carrier protein):phosphate acyltransferase (C12:0) (ACPPAT120)
   Dodecanoyl-ACP (n-C12:0ACP) + H+ + Phosphate → acyl carrier protein + Dodecanoly-phosphate (n-C12:0)  (cytoplasm)
   Genes: acpP [b1094] and plsX [b1090]

2. acyl-phosphate:glycerol-3-phosphate acyltransferase (C12:0) (APG3PAT120)
   Dodecanoly-phosphate (n-C12:0) + Glycerol 3-phosphate → 1-dodecanoyl-sn-glycerol 3-phosphate + H+ + Phosphate  (cytoplasm)
   Genes: plsY [b3059]

3. 1-tetradecanoyl-sn-glycerol 3-phosphate O-acyltransferase (n-C12:0) (AGPAT120), EC 2.3.1.51
   1-dodecanoyl-sn-glycerol 3-phosphate + Dodecanoyl-ACP (n-C12:0ACP) → acyl carrier protein + 1,2-didodecanoyl-sn-glycerol 3-phosphate  (cytoplasm)
   Genes: plsC [b3018]

4. CDP-diacylglycerol synthetase (n-C12:0) (DASYN120), EC 2.7.7.41
   CTP + H+ + 1,2-didodecanoyl-sn-glycerol 3-phosphate → CDP-1,2-didodecanoylglycerol + Diphosphate  (cytoplasm)
   Genes: cdsA [b0175]

5. CDP-Diacylglycerol pyrophostatase (n-C12:0) (CDAPPA120), EC 3.6.1.26
   CDP-1,2-didodecanoylglycerol + H2O → CMP + 2 H+ + 1,2-didodecanoyl-sn-glycerol 3-phosphate  (cytoplasm)
   Genes: cdh [b3918]

6. Phosphatidate phosphatase (n-C12:0) (PAPA120), EC 3.1.3.4
   H2O + 1,2-didodecanoyl-sn-glycerol 3-phosphate → 1,2-Diacyl-sn-glycerol (didodecanoyl, n-C12:0) + Phosphate  (cytoplasm)
   Genes: pgpB [b1278]

7. diacylglycerol kinase (n-C12:0) (DAGK120), EC 2.7.1.107
   1,2-Diacyl-sn-glycerol (didodecanoyl, n-C12:0) + ATP → ADP + H+ + 1,2-didodecanoyl-sn-glycerol 3-phosphate  (cytoplasm)
   Genes: dgkA [b4042]

8. Phosphatidylglycerol synthase (n-C12:0) (PGSA120), EC 2.7.8.5
   CDP-1,2-didodecanoylglycerol + Glycerol 3-phosphate → CMP + H+ + Phosphatidylglycerophosphate (didodecanoyl, n-C12:0)  (cytoplasm)
   Genes: pgsA [b1912]

9. phosphatidylglycerol phosphate phosphatase (n-C14:0) (PGPP120), EC 3.1.3.27
   H2O + Phosphatidylglycerophosphate (didodecanoyl, n-C12:0) → Phosphatidylglycerol (didodecanoyl, n-C12:0) + Phosphate  (cytoplasm)
   Genes: pgpB [b1278] or pgpA [b0418]

10. Lysophospholipase L2 (acyltransferase, 2-acyl-glycerophosphoethanolamine, n-C12:0) (LPLIPAL2ATE120)
   2-Acyl-sn-glycero-3-phosphoethanolamine (n-C12:0) + Phosphatidylglycerol (didodecanoyl, n-C12:0) → acyl phosphatidylglycerol (n-C12:0) + sn-Glycero-3-phosphoethanolamine  (cytoplasm)
   Genes: pldB [b3825]

11. Glycerophosphodiester phosphodiesterase (Glycerophosphoethanolamine) (GPDDA2), EC 3.1.4.46
   sn-Glycero-3-phosphoethanolamine + H2O → Ethanolamine + Glycerol 3-phosphate + H+  (cytoplasm)
   Genes: ugpQ [b3449]

12. acyl-phosphate:glycerol-3-phosphate acyltransferase (C14:0) (APG3PAT140)
   Glycerol 3-phosphate + Tetradecanoyl-phosphate (n-C14:0) → 1-tetradecanoyl-sn-glycerol 3-phosphate + H+ + Phosphate  (cytoplasm)
   Genes: plsY [b3059]

13. 1-tetradecanoyl-sn-glycerol 3-phosphate O-acyltransferase (n-C14:0) (AGPAT140), EC 2.3.1.51
   1-tetradecanoyl-sn-glycerol 3-phosphate + Myristoyl-ACP (n-C14:0ACP) → acyl carrier protein + 1,2-ditetradecanoyl-sn-glycerol 3-phosphate  (cytoplasm)
   Genes: plsC [b3018]

14. CDP-diacylglycerol synthetase (n-C14:0) (DASYN140), EC 2.7.7.41
   CTP + H+ + 1,2-ditetradecanoyl-sn-glycerol 3-phosphate → CDP-1,2-ditetradecanoylglycerol + Diphosphate  (cytoplasm)
   Genes: cdsA [b0175]

15. CDP-Diacylglycerol pyrophostatase (n-C14:0) (CDAPPA140), EC 3.6.1.26
   CDP-1,2-ditetradecanoylglycerol + H2O → CMP + 2 H+ + 1,2-ditetradecanoyl-sn-glycerol 3-phosphate  (cytoplasm)
   Genes: cdh [b3918]

16. Phosphatidate phosphatase (n-C14:0) (PAPA140), EC 3.1.3.4
   H2O + 1,2-ditetradecanoyl-sn-glycerol 3-phosphate → 1,2-Diacyl-sn-glycerol (ditetradecanoyl, n-C14:0) + Phosphate  (cytoplasm)
   Genes: pgpB [b1278]

17. diacylglycerol kinase (n-C14:0) (DAGK140), EC 2.7.1.107
   1,2-Diacyl-sn-glycerol (ditetradecanoyl, n-C14:0) + ATP → ADP + H+ + 1,2-ditetradecanoyl-sn-glycerol 3-phosphate  (cytoplasm)
   Genes: dgkA [b4042]

18. Phosphatidylglycerol synthase (n-C14:0) (PGSA140), EC 2.7.8.5
   CDP-1,2-ditetradecanoylglycerol + Glycerol 3-phosphate → CMP + H+ + Phosphatidylglycerophosphate (ditetradecanoyl, n-C14:0)  (cytoplasm)
   Genes: pgsA [b1912]

19. phosphatidylglycerol phosphate phosphatase (n-C14:0) (PGPP140), EC 3.1.3.27
   H2O + Phosphatidylglycerophosphate (ditetradecanoyl, n-C14:0) → Phosphatidylglycerol (ditetradecanoyl, n-C14:0) + Phosphate  (cytoplasm)
   Genes: pgpB [b1278] or pgpA [b0418]

20. Lysophospholipase L2 (acyltransferase, 2-acyl-glycerophosphoethanolamine, n-C14:0) (LPLIPAL2ATE140)
   2-Acyl-sn-glycero-3-phosphoethanolamine (n-C14:0) + Phosphatidylglycerol (ditetradecanoyl, n-C14:0) → acyl phosphatidylglycerol (n-C14:0) + sn-Glycero-3-phosphoethanolamine  (cytoplasm)
   Genes: pldB [b3825]

21. Lysophospholipase L2 (acyltransferase, 2-acyl-glycerophosphoglycerol, n-C14:0) (LPLIPAL2ATG140)
   2-Acyl-sn-glycero-3-phosphoglycerol (n-C14:0) + Phosphatidylglycerol (ditetradecanoyl, n-C14:0) → acyl phosphatidylglycerol (n-C14:0) + Glycerophosphoglycerol  (cytoplasm)
   Genes: pldB [b3825]

22. Glycerophosphodiester phosphodiesterase (Glycerophosphoglycerol) (GPDDA4), EC 3.1.4.46
   Glycerophosphoglycerol + H2O → Glycerol + Glycerol 3-phosphate + H+  (cytoplasm)
   Genes: ugpQ [b3449]

23. acyl-phosphate:glycerol-3-phosphate acyltransferase (C14:1) (APG3PAT141)
   Glycerol 3-phosphate + Tetradecanoyl-phosphate (n-C14:1) → 1-tetradec-7-enoyl-sn-glycerol 3-phosphate + H+ + Phosphate  (cytoplasm)
   Genes: plsY [b3059]

24. 1-tetradec-7-enoyl-sn-glycerol 3-phosphate O-acyltransferase (n-C14:1) (AGPAT141), EC 2.3.1.51
   1-tetradec-7-enoyl-sn-glycerol 3-phosphate + cis-tetradec-7-enoyl-[acyl-carrier protein] (n-C14:1) → acyl carrier protein + 1,2-ditetradec-7-enoyl-sn-glycerol 3-phosphate  (cytoplasm)
   Genes: plsC [b3018]

25. CDP-diacylglycerol synthetase (n-C14:1) (DASYN141), EC 2.7.7.41
   CTP + H+ + 1,2-ditetradec-7-enoyl-sn-glycerol 3-phosphate → CDP-1,2-ditetradec-7-enoylglycerol + Diphosphate  (cytoplasm)
   Genes: cdsA [b0175]

26. CDP-Diacylglycerol pyrophostatase (n-C14:1) (CDAPPA141), EC 3.6.1.26
   CDP-1,2-ditetradec-7-enoylglycerol + H2O → CMP + 2 H+ + 1,2-ditetradec-7-enoyl-sn-glycerol 3-phosphate  (cytoplasm)
   Genes: cdh [b3918]

27. Phosphatidate phosphatase (n-C14:1) (PAPA141), EC 3.1.3.4
   H2O + 1,2-ditetradec-7-enoyl-sn-glycerol 3-phosphate → 1,2-Diacyl-sn-glycerol (ditetradec-7-enoyl, n-C14:1) + Phosphate  (cytoplasm)
   Genes: pgpB [b1278]

28. diacylglycerol kinase (n-C14:1) (DAGK141), EC 2.7.1.107
   1,2-Diacyl-sn-glycerol (ditetradec-7-enoyl, n-C14:1) + ATP → ADP + H+ + 1,2-ditetradec-7-enoyl-sn-glycerol 3-phosphate  (cytoplasm)
   Genes: dgkA [b4042]

29. Phosphatidylglycerol synthase (n-C14:1) (PGSA141), EC 2.7.8.5
   CDP-1,2-ditetradec-7-enoylglycerol + Glycerol 3-phosphate → CMP + H+ + Phosphatidylglycerophosphate (ditetradec-7-enoyl, n-C14:1)  (cytoplasm)
   Genes: pgsA [b1912]

30. phosphatidylglycerol phosphate phosphatase (n-C14:1) (PGPP141), EC 3.1.3.27
   H2O + Phosphatidylglycerophosphate (ditetradec-7-enoyl, n-C14:1) → Phosphatidylglycerol (ditetradec-7-enoyl, n-C14:1) + Phosphate  (cytoplasm)
   Genes: pgpB [b1278] or pgpA [b0418]

31. Lysophospholipase L2 (acyltransferase, 2-acyl-glycerophosphoethanolamine, n-C14:1) (LPLIPAL2ATE141)
   2-Acyl-sn-glycero-3-phosphoethanolamine (n-C14:1) + Phosphatidylglycerol (ditetradec-7-enoyl, n-C14:1) → acyl phosphatidylglycerol (n-C14:1) + sn-Glycero-3-phosphoethanolamine  (cytoplasm)
   Genes: pldB [b3825]

32. Lysophospholipase L2 (acyltransferase, 2-acyl-glycerophosphoglycerol, n-C14:1) (LPLIPAL2ATG141)
   2-Acyl-sn-glycero-3-phosphoglycerol (n-C14:1) + Phosphatidylglycerol (ditetradec-7-enoyl, n-C14:1) → acyl phosphatidylglycerol (n-C14:1) + Glycerophosphoglycerol  (cytoplasm)
   Genes: pldB [b3825]

33. Phosphatidylserine syntase (n-C14:1) (PSSA141), EC 2.7.8.8
   CDP-1,2-ditetradec-7-enoylglycerol + L-Serine → CMP + H+ + phosphatidylserine (ditetradec-7-enoyl, n-C14:1)  (cytoplasm)
   Genes: pssA [b2585]

34. Phosphatidylserine decarboxylase (n-C14:1) (PSD141), EC 4.1.1.65
   H+ + phosphatidylserine (ditetradec-7-enoyl, n-C14:1) → CO2 + phosphatidylethanolamine (ditetradec-7-enoyl, n-C14:1)  (cytoplasm)
   Genes: psd [b4160]

35. acyl-phosphate:glycerol-3-phosphate acyltransferase (C16:0) (APG3PAT160)
   Glycerol 3-phosphate + Hexadecanoyl-phosphate (n-C16:0) → 1-hexadecanoyl-sn-glycerol 3-phosphate + H+ + Phosphate  (cytoplasm)
   Genes: plsY [b3059]

36. 1-hexadecanoyl-sn-glycerol 3-phosphate O-acyltransferase (n-C16:0) (AGPAT160), EC 2.3.1.51
   1-hexadecanoyl-sn-glycerol 3-phosphate + Palmitoyl-ACP (n-C16:0ACP) → acyl carrier protein + 1,2-dihexadecanoyl-sn-glycerol 3-phosphate  (cytoplasm)
   Genes: plsC [b3018]

37. CDP-diacylglycerol synthetase (n-C16:0) (DASYN160), EC 2.7.7.41
   CTP + H+ + 1,2-dihexadecanoyl-sn-glycerol 3-phosphate → CDP-1,2-dihexadecanoylglycerol + Diphosphate  (cytoplasm)
   Genes: cdsA [b0175]

38. CDP-Diacylglycerol pyrophostatase (n-C16:0) (CDAPPA160), EC 3.6.1.26
   CDP-1,2-dihexadecanoylglycerol + H2O → CMP + 2 H+ + 1,2-dihexadecanoyl-sn-glycerol 3-phosphate  (cytoplasm)
   Genes: cdh [b3918]

39. Phosphatidate phosphatase (n-C16:0) (PAPA160), EC 3.1.3.4
   H2O + 1,2-dihexadecanoyl-sn-glycerol 3-phosphate → 1,2-Diacyl-sn-glycerol (dihexadecanoyl, n-C16:0) + Phosphate  (cytoplasm)
   Genes: pgpB [b1278]

40. diacylglycerol kinase (n-C16:0) (DAGK160), EC 2.7.1.107
   1,2-Diacyl-sn-glycerol (dihexadecanoyl, n-C16:0) + ATP → ADP + H+ + 1,2-dihexadecanoyl-sn-glycerol 3-phosphate  (cytoplasm)
   Genes: dgkA [b4042]

41. Phosphatidylglycerol synthase (n-C16:0) (PGSA160), EC 2.7.8.5
   CDP-1,2-dihexadecanoylglycerol + Glycerol 3-phosphate → CMP + H+ + Phosphatidylglycerophosphate (dihexadecanoyl, n-C16:0)  (cytoplasm)
   Genes: pgsA [b1912]

42. phosphatidylglycerol phosphate phosphatase (n-C16:0) (PGPP160), EC 3.1.3.27
   H2O + Phosphatidylglycerophosphate (dihexadecanoyl, n-C16:0) → Phosphatidylglycerol (dihexadecanoyl, n-C16:0) + Phosphate  (cytoplasm)
   Genes: pgpA [b0418] or pgpB [b1278]

43. Lysophospholipase L2 (acyltransferase, 2-acyl-glycerophosphoethanolamine, n-C16:0) (LPLIPAL2ATE160)
   2-Acyl-sn-glycero-3-phosphoethanolamine (n-C16:0) + Phosphatidylglycerol (dihexadecanoyl, n-C16:0) → acyl phosphatidylglycerol (n-C16:0) + sn-Glycero-3-phosphoethanolamine  (cytoplasm)
   Genes: pldB [b3825]

44. Lysophospholipase L2 (acyltransferase, 2-acyl-glycerophosphoglycerol, n-C16:0) (LPLIPAL2ATG160)
   2-Acyl-sn-glycero-3-phosphoglycerol (n-C16:0) + Phosphatidylglycerol (dihexadecanoyl, n-C16:0) → acyl phosphatidylglycerol (n-C16:0) + Glycerophosphoglycerol  (cytoplasm)
   Genes: pldB [b3825]

45. Phosphatidylserine syntase (n-C16:0) (PSSA160), EC 2.7.8.8
   CDP-1,2-dihexadecanoylglycerol + L-Serine → CMP + H+ + phosphatidylserine (dihexadecanoyl, n-C16:0)  (cytoplasm)
   Genes: pssA [b2585]

46. Phosphatidylserine decarboxylase (n-C16:0) (PSD160), EC 4.1.1.65
   H+ + phosphatidylserine (dihexadecanoyl, n-C16:0) → CO2 + phosphatidylethanolamine (dihexadecanoyl, n-C16:0)  (cytoplasm)
   Genes: psd [b4160]

47. acyl-phosphate:glycerol-3-phosphate acyltransferase (C16:1) (APG3PAT161)
   Glycerol 3-phosphate + Hexadecanoyl-phosphate (n-C16:1) → 1-hexadec-9-enoyl-sn-glycerol 3-phosphate + H+ + Phosphate  (cytoplasm)
   Genes: plsY [b3059]

48. 1-hexadec-7-enoyl-sn-glycerol 3-phosphate O-acyltransferase (n-C16:1) (AGPAT161), EC 2.3.1.51
   1-hexadec-9-enoyl-sn-glycerol 3-phosphate + cis-hexadec-9-enoyl-[acyl-carrier protein] (n-C16:1) → acyl carrier protein + 1,2-dihexadec-9-enoyl-sn-glycerol 3-phosphate  (cytoplasm)
   Genes: plsC [b3018]

49. CDP-diacylglycerol synthetase (n-C16:1) (DASYN161), EC 2.7.7.41
   CTP + H+ + 1,2-dihexadec-9-enoyl-sn-glycerol 3-phosphate → CDP-1,2-dihexadec-9-enoylglycerol + Diphosphate  (cytoplasm)
   Genes: cdsA [b0175]

50. CDP-Diacylglycerol pyrophostatase (n-C16:1) (CDAPPA161), EC 3.6.1.26
   CDP-1,2-dihexadec-9-enoylglycerol + H2O → CMP + 2 H+ + 1,2-dihexadec-9-enoyl-sn-glycerol 3-phosphate  (cytoplasm)
   Genes: cdh [b3918]

51. Phosphatidate phosphatase (n-C16:1) (PAPA161), EC 3.1.3.4
   H2O + 1,2-dihexadec-9-enoyl-sn-glycerol 3-phosphate → 1,2-Diacyl-sn-glycerol (dihexadec-9-enoyl, n-C16:1) + Phosphate  (cytoplasm)
   Genes: pgpB [b1278]

52. diacylglycerol kinase (n-C16:1) (DAGK161), EC 2.7.1.107
   1,2-Diacyl-sn-glycerol (dihexadec-9-enoyl, n-C16:1) + ATP → ADP + H+ + 1,2-dihexadec-9-enoyl-sn-glycerol 3-phosphate  (cytoplasm)
   Genes: dgkA [b4042]

53. Phosphatidylglycerol synthase (n-C16:1) (PGSA161), EC 2.7.8.5
   CDP-1,2-dihexadec-9-enoylglycerol + Glycerol 3-phosphate → CMP + H+ + Phosphatidylglycerophosphate (dihexadec-9-enoyl, n-C16:1)  (cytoplasm)
   Genes: pgsA [b1912]

54. phosphatidylglycerol phosphate phosphatase (n-C16:1) (PGPP161), EC 3.1.3.27
   H2O + Phosphatidylglycerophosphate (dihexadec-9-enoyl, n-C16:1) → Phosphatidylglycerol (dihexadec-9-enoyl, n-C16:1) + Phosphate  (cytoplasm)
   Genes: pgpB [b1278] or pgpA [b0418]

55. cyclopropane fatty acid synthase (Phosphatidylglycerol, n-C16:0) (CFAS160G), EC 2.1.1.79
   2 S-Adenosyl-L-methionine + Phosphatidylglycerol (dihexadec-9-enoyl, n-C16:1) → 2 S-Adenosyl-L-homocysteine + cyclopropane phosphatidylglycerol (dihexadec-9,10-cyclo-anoyl, n-C16:0 cyclo) + 2 H+  (cytoplasm)
   Genes: cfa [b1661]

56. Lysophospholipase L2 (acyltransferase, 2-acyl-glycerophosphoethanolamine, n-C16:1) (LPLIPAL2ATE161)
   2-Acyl-sn-glycero-3-phosphoethanolamine (n-C16:1) + Phosphatidylglycerol (dihexadec-9-enoyl, n-C16:1) → acyl phosphatidylglycerol (n-C16:1) + sn-Glycero-3-phosphoethanolamine  (cytoplasm)
   Genes: pldB [b3825]

57. Lysophospholipase L2 (acyltransferase, 2-acyl-glycerophosphoglycerol, n-C16:1) (LPLIPAL2ATG161)
   2-Acyl-sn-glycero-3-phosphoglycerol (n-C16:1) + Phosphatidylglycerol (dihexadec-9-enoyl, n-C16:1) → acyl phosphatidylglycerol (n-C16:1) + Glycerophosphoglycerol  (cytoplasm)
   Genes: pldB [b3825]

58. Phosphatidylserine syntase (n-C16:1) (PSSA161), EC 2.7.8.8
   CDP-1,2-dihexadec-9-enoylglycerol + L-Serine → CMP + H+ + phosphatidylserine (dihexadec-9-enoyl, n-C16:1)  (cytoplasm)
   Genes: pssA [b2585]

59. Phosphatidylserine decarboxylase (n-C16:1) (PSD161), EC 4.1.1.65
   H+ + phosphatidylserine (dihexadec-9-enoyl, n-C16:1) → CO2 + phosphatidylethanolamine (dihexadec-9enoyl, n-C16:1)  (cytoplasm)
   Genes: psd [b4160]

60. cyclopropane fatty acid synthase (Phosphatidylethanolamine, n-C16:0) (CFAS160E), EC 2.1.1.79
   2 S-Adenosyl-L-methionine + phosphatidylethanolamine (dihexadec-9enoyl, n-C16:1) → 2 S-Adenosyl-L-homocysteine + cyclopropane phosphatidylethanolamine (dihexadec-9,10-cyclo-anoyl, n-C16:0 cyclo) + 2 H+  (cytoplasm)
   Genes: cfa [b1661]

61. acyl-phosphate:glycerol-3-phosphate acyltransferase (C18:0) (APG3PAT180)
   Glycerol 3-phosphate + Octadecanoyl-phosphate (n-C18:0) → 1-octadecanoyl-sn-glycerol 3-phosphate + H+ + Phosphate  (cytoplasm)
   Genes: plsY [b3059]

62. 1-octadecanoyl-sn-glycerol 3-phosphate O-acyltransferase (n-C18:0) (AGPAT180), EC 2.3.1.51
   1-octadecanoyl-sn-glycerol 3-phosphate + Octadecanoyl-ACP (n-C18:0ACP) → acyl carrier protein + 1,2-dioctadecanoyl-sn-glycerol 3-phosphate  (cytoplasm)
   Genes: plsC [b3018]

63. CDP-diacylglycerol synthetase (n-C18:0) (DASYN180), EC 2.7.7.41
   CTP + H+ + 1,2-dioctadecanoyl-sn-glycerol 3-phosphate → CDP-1,2-dioctadecanoylglycerol + Diphosphate  (cytoplasm)
   Genes: cdsA [b0175]

64. CDP-Diacylglycerol pyrophostatase (n-C18:0) (CDAPPA180), EC 3.6.1.26
   CDP-1,2-dioctadecanoylglycerol + H2O → CMP + 2 H+ + 1,2-dioctadecanoyl-sn-glycerol 3-phosphate  (cytoplasm)
   Genes: cdh [b3918]

65. Phosphatidate phosphatase (n-C18:0) (PAPA180), EC 3.1.3.4
   H2O + 1,2-dioctadecanoyl-sn-glycerol 3-phosphate → 1,2-Diacyl-sn-glycerol (dioctadecanoyl, n-C18:0) + Phosphate  (cytoplasm)
   Genes: pgpB [b1278]

66. diacylglycerol kinase (n-C18:0) (DAGK180), EC 2.7.1.107
   1,2-Diacyl-sn-glycerol (dioctadecanoyl, n-C18:0) + ATP → ADP + H+ + 1,2-dioctadecanoyl-sn-glycerol 3-phosphate  (cytoplasm)
   Genes: dgkA [b4042]

67. Phosphatidylglycerol synthase (n-C18:0) (PGSA180), EC 2.7.8.5
   CDP-1,2-dioctadecanoylglycerol + Glycerol 3-phosphate → CMP + H+ + Phosphatidylglycerophosphate (dioctadecanoyl, n-C18:0)  (cytoplasm)
   Genes: pgsA [b1912]

68. phosphatidylglycerol phosphate phosphatase (n-C18:0) (PGPP180), EC 3.1.3.27
   H2O + Phosphatidylglycerophosphate (dioctadecanoyl, n-C18:0) → Phosphatidylglycerol (dioctadecanoyl, n-C18:0) + Phosphate  (cytoplasm)
   Genes: pgpA [b0418] or pgpB [b1278]

69. Lysophospholipase L2 (acyltransferase, 2-acyl-glycerophosphoethanolamine, n-C18:0) (LPLIPAL2ATE180)
   2-Acyl-sn-glycero-3-phosphoethanolamine (n-C18:0) + Phosphatidylglycerol (dioctadecanoyl, n-C18:0) → acyl phosphatidylglycerol (n-C18:0) + sn-Glycero-3-phosphoethanolamine  (cytoplasm)
   Genes: pldB [b3825]

70. Lysophospholipase L2 (acyltransferase, 2-acyl-glycerophosphoglycerol, n-C18:0) (LPLIPAL2ATG180)
   2-Acyl-sn-glycero-3-phosphoglycerol (n-C18:0) + Phosphatidylglycerol (dioctadecanoyl, n-C18:0) → acyl phosphatidylglycerol (n-C18:0) + Glycerophosphoglycerol  (cytoplasm)
   Genes: pldB [b3825]

71. Phosphatidylserine syntase (n-C18:0) (PSSA180), EC 2.7.8.8
   CDP-1,2-dioctadecanoylglycerol + L-Serine → CMP + H+ + phosphatidylserine (dioctadecanoyl, n-C18:0)  (cytoplasm)
   Genes: pssA [b2585]

72. Phosphatidylserine decarboxylase (n-C18:0) (PSD180), EC 4.1.1.65
   H+ + phosphatidylserine (dioctadecanoyl, n-C18:0) → CO2 + phosphatidylethanolamine (dioctadecanoyl, n-C18:0)  (cytoplasm)
   Genes: psd [b4160]

73. acyl-phosphate:glycerol-3-phosphate acyltransferase (C18:1) (APG3PAT181)
   Glycerol 3-phosphate + Octadecanoyl-phosphate (n-C18:1) → 1-octadec-11-enoyl-sn-glycerol 3-phosphate + H+ + Phosphate  (cytoplasm)
   Genes: plsY [b3059]

74. 1-octadec-7-enoyl-sn-glycerol 3-phosphate O-acyltransferase (n-C18:1) (AGPAT181), EC 2.3.1.51
   1-octadec-11-enoyl-sn-glycerol 3-phosphate + cis-octadec-11-enoyl-[acyl-carrier protein] (n-C18:1) → acyl carrier protein + 1,2-dioctadec-11-enoyl-sn-glycerol 3-phosphate  (cytoplasm)
   Genes: plsC [b3018]

75. CDP-diacylglycerol synthetase (n-C18:1) (DASYN181), EC 2.7.7.41
   CTP + H+ + 1,2-dioctadec-11-enoyl-sn-glycerol 3-phosphate → CDP-1,2-dioctadec-11-enoylglycerol + Diphosphate  (cytoplasm)
   Genes: cdsA [b0175]

76. CDP-Diacylglycerol pyrophostatase (n-C18:1) (CDAPPA181), EC 3.6.1.26
   CDP-1,2-dioctadec-11-enoylglycerol + H2O → CMP + 2 H+ + 1,2-dioctadec-11-enoyl-sn-glycerol 3-phosphate  (cytoplasm)
   Genes: cdh [b3918]

77. Phosphatidate phosphatase (n-C18:1) (PAPA181), EC 3.1.3.4
   H2O + 1,2-dioctadec-11-enoyl-sn-glycerol 3-phosphate → 1,2-Diacyl-sn-glycerol (dioctadec-11-enoyl, n-C18:1) + Phosphate  (cytoplasm)
   Genes: pgpB [b1278]

78. diacylglycerol kinase (n-C18:1) (DAGK181), EC 2.7.1.107
   1,2-Diacyl-sn-glycerol (dioctadec-11-enoyl, n-C18:1) + ATP → ADP + H+ + 1,2-dioctadec-11-enoyl-sn-glycerol 3-phosphate  (cytoplasm)
   Genes: dgkA [b4042]

79. Phosphatidylglycerol synthase (n-C18:1) (PGSA181), EC 2.7.8.5
   CDP-1,2-dioctadec-11-enoylglycerol + Glycerol 3-phosphate → CMP + H+ + Phosphatidylglycerophosphate (dioctadec-11-enoyl, n-C18:1)  (cytoplasm)
   Genes: pgsA [b1912]

80. phosphatidylglycerol phosphate phosphatase (n-C18:1) (PGPP181), EC 3.1.3.27
   H2O + Phosphatidylglycerophosphate (dioctadec-11-enoyl, n-C18:1) → Phosphatidylglycerol (dioctadec-11-enoyl, n-C18:1) + Phosphate  (cytoplasm)
   Genes: pgpB [b1278] or pgpA [b0418]

81. cyclopropane fatty acid synthase (Phosphatidylglycerol, n-C18:0) (CFAS180G), EC 2.1.1.79
   2 S-Adenosyl-L-methionine + Phosphatidylglycerol (dioctadec-11-enoyl, n-C18:1) → 2 S-Adenosyl-L-homocysteine + cyclopropane phosphatidylglycerol (dioctadec-11,12-cyclo-anoyl, n-C18:0 cyclo) + 2 H+  (cytoplasm)
   Genes: cfa [b1661]

82. Lysophospholipase L2 (acyltransferase, 2-acyl-glycerophosphoethanolamine, n-C18:1) (LPLIPAL2ATE181)
   2-Acyl-sn-glycero-3-phosphoethanolamine (n-C18:1) + Phosphatidylglycerol (dioctadec-11-enoyl, n-C18:1) → acyl phosphatidylglycerol (n-C18:1) + sn-Glycero-3-phosphoethanolamine  (cytoplasm)
   Genes: pldB [b3825]

83. Lysophospholipase L2 (acyltransferase, 2-acyl-glycerophosphoglycerol, n-C18:1) (LPLIPAL2ATG181)
   2-Acyl-sn-glycero-3-phosphoglycerol (n-C18:1) + Phosphatidylglycerol (dioctadec-11-enoyl, n-C18:1) → acyl phosphatidylglycerol (n-C18:1) + Glycerophosphoglycerol  (cytoplasm)
   Genes: pldB [b3825]

84. Phosphatidylserine syntase (n-C18:1) (PSSA181), EC 2.7.8.8
   CDP-1,2-dioctadec-11-enoylglycerol + L-Serine → CMP + H+ + phosphatidylserine (dioctadec-11-enoyl, n-C18:1)  (cytoplasm)
   Genes: pssA [b2585]

85. Phosphatidylserine decarboxylase (n-C18:1) (PSD181), EC 4.1.1.65
   H+ + phosphatidylserine (dioctadec-11-enoyl, n-C18:1) → CO2 + phosphatidylethanolamine (dioctadec-11-enoyl, n-C18:1)  (cytoplasm)
   Genes: psd [b4160]

86. cyclopropane fatty acid synthase (Phosphatidylethanolamine, n-C18:0) (CFAS180E), EC 2.1.1.79
   2 S-Adenosyl-L-methionine + phosphatidylethanolamine (dioctadec-11-enoyl, n-C18:1) → 2 S-Adenosyl-L-homocysteine + cyclopropane phosphatidylethanolamine (dioctadec-11,12-cyclo-anoyl, n-C18:0 cyclo) + 2 H+  (cytoplasm)
   Genes: cfa [b1661]

87. glycerol-3-phosphate acyltransferase (C12:0) (G3PAT120), EC 2.3.1.15
   Dodecanoyl-ACP (n-C12:0ACP) + Glycerol 3-phosphate → 1-dodecanoyl-sn-glycerol 3-phosphate + acyl carrier protein  (cytoplasm)
   Genes: acpP [b1094] and plsB [b4041]

88. glycerol-3-phosphate acyltransferase (C14:0) (G3PAT140), EC 2.3.1.15
   Glycerol 3-phosphate + Myristoyl-ACP (n-C14:0ACP) → 1-tetradecanoyl-sn-glycerol 3-phosphate + acyl carrier protein  (cytoplasm)
   Genes: acpP [b1094] and plsB [b4041]

89. glycerol-3-phosphate acyltransferase (C14:1) (G3PAT141), EC 2.3.1.15
   Glycerol 3-phosphate + cis-tetradec-7-enoyl-[acyl-carrier protein] (n-C14:1) → 1-tetradec-7-enoyl-sn-glycerol 3-phosphate + acyl carrier protein  (cytoplasm)
   Genes: acpP [b1094] and plsB [b4041]

90. glycerol-3-phosphate acyltransferase (C16:0) (G3PAT160), EC 2.3.1.15
   Glycerol 3-phosphate + Palmitoyl-ACP (n-C16:0ACP) → 1-hexadecanoyl-sn-glycerol 3-phosphate + acyl carrier protein  (cytoplasm)
   Genes: acpP [b1094] and plsB [b4041]

91. glycerol-3-phosphate acyltransferase (C16:1) (G3PAT161), EC 2.3.1.15
   Glycerol 3-phosphate + cis-hexadec-9-enoyl-[acyl-carrier protein] (n-C16:1) → 1-hexadec-9-enoyl-sn-glycerol 3-phosphate + acyl carrier protein  (cytoplasm)
   Genes: acpP [b1094] and plsB [b4041]

92. glycerol-3-phosphate acyltransferase (C18:0) (G3PAT180), EC 2.3.1.15
   Glycerol 3-phosphate + Octadecanoyl-ACP (n-C18:0ACP) → 1-octadecanoyl-sn-glycerol 3-phosphate + acyl carrier protein  (cytoplasm)
   Genes: acpP [b1094] and plsB [b4041]

93. glycerol-3-phosphate acyltransferase (C18:1) (G3PAT181), EC 2.3.1.15
   Glycerol 3-phosphate + cis-octadec-11-enoyl-[acyl-carrier protein] (n-C18:1) → 1-octadec-11-enoyl-sn-glycerol 3-phosphate + acyl carrier protein  (cytoplasm)
   Genes: acpP [b1094] and plsB [b4041]

94. Phosphatidylserine syntase (n-C14:0) (PSSA140), EC 2.7.8.8
   CDP-1,2-ditetradecanoylglycerol + L-Serine → CMP + H+ + phosphatidylserine (ditetradecanoyl, n-C14:0)  (cytoplasm)
   Genes: pssA [b2585]

95. Phosphatidylserine decarboxylase (n-C14:0) (PSD140), EC 4.1.1.65
   H+ + phosphatidylserine (ditetradecanoyl, n-C14:0) → CO2 + phosphatidylethanolamine (ditetradecanoyl, n-C14:0)  (cytoplasm)
   Genes: psd [b4160]

96. Lysophospholipase L2 (acyltransferase, 2-acyl-glycerophosphoglycerol, n-C12:0) (LPLIPAL2ATG120)
   2-Acyl-sn-glycero-3-phosphoglycerol (n-C12:0) + Phosphatidylglycerol (didodecanoyl, n-C12:0) → acyl phosphatidylglycerol (n-C12:0) + Glycerophosphoglycerol  (cytoplasm)
   Genes: pldB [b3825]

97. Phosphatidylserine syntase (n-C12:0) (PSSA120), EC 2.7.8.8
   CDP-1,2-didodecanoylglycerol + L-Serine → CMP + H+ + phosphatidylserine (didodecanoyl, n-C12:0)  (cytoplasm)
   Genes: pssA [b2585]

98. Phosphatidylserine decarboxylase (n-C12:0) (PSD120), EC 4.1.1.65
   H+ + phosphatidylserine (didodecanoyl, n-C12:0) → CO2 + phosphatidylethanolamine (didodecanoyl, n-C12:0)  (cytoplasm)
   Genes: psd [b4160]

99. acylphosphatase (C12:0) (APH120), EC 3.6.1.7
   Dodecanoly-phosphate (n-C12:0) + H2O → Dodecanoate (n-C12:0) + 2 H+ + Phosphate  (cytoplasm)
   Genes: yccX [b0968]

100. 2-acyl-glycerophospho-ethanolamine acyltransferase (n-C12:0) (2AGPEAT120), EC 2.3.1.40
   2-Acyl-sn-glycero-3-phosphoethanolamine (n-C12:0) + ATP + Dodecanoate (n-C12:0) → AMP + phosphatidylethanolamine (didodecanoyl, n-C12:0) + Diphosphate  (cytoplasm)
   Genes: aas [b2836]

101. 2-acyl-glycerophospho-glycerol acyltransferase (n-C12:0) (2AGPGAT120), EC 2.3.1.40
   2-Acyl-sn-glycero-3-phosphoglycerol (n-C12:0) + ATP + Dodecanoate (n-C12:0) → AMP + Phosphatidylglycerol (didodecanoyl, n-C12:0) + Diphosphate  (cytoplasm)
   Genes: aas [b2836]

102. acyl-(acyl carrier protein):phosphate acyltransferase (C14:0) (ACPPAT140)
   H+ + Myristoyl-ACP (n-C14:0ACP) + Phosphate → acyl carrier protein + Tetradecanoyl-phosphate (n-C14:0)  (cytoplasm)
   Genes: acpP [b1094] and plsX [b1090]

103. acylphosphatase (C14:0) (APH140), EC 3.6.1.7
   H2O + Tetradecanoyl-phosphate (n-C14:0) → 2 H+ + Phosphate + tetradecanoate (n-C14:0)  (cytoplasm)
   Genes: yccX [b0968]

104. 2-acyl-glycerophospho-ethanolamine acyltransferase (n-C14:0) (2AGPEAT140), EC 2.3.1.40
   2-Acyl-sn-glycero-3-phosphoethanolamine (n-C14:0) + ATP + tetradecanoate (n-C14:0) → AMP + phosphatidylethanolamine (ditetradecanoyl, n-C14:0) + Diphosphate  (cytoplasm)
   Genes: aas [b2836]

105. 2-acyl-glycerophospho-glycerol acyltransferase (n-C14:0) (2AGPGAT140), EC 2.3.1.40
   2-Acyl-sn-glycero-3-phosphoglycerol (n-C14:0) + ATP + tetradecanoate (n-C14:0) → AMP + Phosphatidylglycerol (ditetradecanoyl, n-C14:0) + Diphosphate  (cytoplasm)
   Genes: aas [b2836]

106. acyl-(acyl carrier protein):phosphate acyltransferase (C14:1) (ACPPAT141)
   H+ + Phosphate + cis-tetradec-7-enoyl-[acyl-carrier protein] (n-C14:1) → acyl carrier protein + Tetradecanoyl-phosphate (n-C14:1)  (cytoplasm)
   Genes: acpP [b1094] and plsX [b1090]

107. acylphosphatase (C14:1) (APH141), EC 3.6.1.7
   H2O + Tetradecanoyl-phosphate (n-C14:1) → 2 H+ + Phosphate + tetradecenoate (n-C14:1)  (cytoplasm)
   Genes: yccX [b0968]

108. 2-acyl-glycerophospho-ethanolamine acyltransferase (n-C14:1) (2AGPEAT141), EC 2.3.1.40
   2-Acyl-sn-glycero-3-phosphoethanolamine (n-C14:1) + ATP + tetradecenoate (n-C14:1) → AMP + phosphatidylethanolamine (ditetradec-7-enoyl, n-C14:1) + Diphosphate  (cytoplasm)
   Genes: aas [b2836]

109. 2-acyl-glycerophospho-glycerol acyltransferase (n-C14:1) (2AGPGAT141), EC 2.3.1.40
   2-Acyl-sn-glycero-3-phosphoglycerol (n-C14:1) + ATP + tetradecenoate (n-C14:1) → AMP + Phosphatidylglycerol (ditetradec-7-enoyl, n-C14:1) + Diphosphate  (cytoplasm)
   Genes: aas [b2836]

110. acyl-(acyl carrier protein):phosphate acyltransferase (C16:0) (ACPPAT160)
   H+ + Palmitoyl-ACP (n-C16:0ACP) + Phosphate → acyl carrier protein + Hexadecanoyl-phosphate (n-C16:0)  (cytoplasm)
   Genes: acpP [b1094] and plsX [b1090]

111. acylphosphatase (C16:0) (APH160), EC 3.6.1.7
   H2O + Hexadecanoyl-phosphate (n-C16:0) → 2 H+ + Hexadecanoate (n-C16:0) + Phosphate  (cytoplasm)
   Genes: yccX [b0968]

112. 2-acyl-glycerophospho-ethanolamine acyltransferase (n-C16:0) (2AGPEAT160), EC 2.3.1.40
   2-Acyl-sn-glycero-3-phosphoethanolamine (n-C16:0) + ATP + Hexadecanoate (n-C16:0) → AMP + phosphatidylethanolamine (dihexadecanoyl, n-C16:0) + Diphosphate  (cytoplasm)
   Genes: aas [b2836]

113. 2-acyl-glycerophospho-glycerol acyltransferase (n-C16:0) (2AGPGAT160), EC 2.3.1.40
   2-Acyl-sn-glycero-3-phosphoglycerol (n-C16:0) + ATP + Hexadecanoate (n-C16:0) → AMP + Phosphatidylglycerol (dihexadecanoyl, n-C16:0) + Diphosphate  (cytoplasm)
   Genes: aas [b2836]

114. acyl-(acyl carrier protein):phosphate acyltransferase (C16:1) (ACPPAT161)
   H+ + cis-hexadec-9-enoyl-[acyl-carrier protein] (n-C16:1) + Phosphate → acyl carrier protein + Hexadecanoyl-phosphate (n-C16:1)  (cytoplasm)
   Genes: acpP [b1094] and plsX [b1090]

115. acylphosphatase (C16:1) (APH161), EC 3.6.1.7
   H2O + Hexadecanoyl-phosphate (n-C16:1) → 2 H+ + Hexadecenoate (n-C16:1) + Phosphate  (cytoplasm)
   Genes: yccX [b0968]

116. 2-acyl-glycerophospho-ethanolamine acyltransferase (n-C16:1) (2AGPEAT161), EC 2.3.1.40
   2-Acyl-sn-glycero-3-phosphoethanolamine (n-C16:1) + ATP + Hexadecenoate (n-C16:1) → AMP + phosphatidylethanolamine (dihexadec-9enoyl, n-C16:1) + Diphosphate  (cytoplasm)
   Genes: aas [b2836]

117. 2-acyl-glycerophospho-glycerol acyltransferase (n-C16:1) (2AGPGAT161), EC 2.3.1.40
   2-Acyl-sn-glycero-3-phosphoglycerol (n-C16:1) + ATP + Hexadecenoate (n-C16:1) → AMP + Phosphatidylglycerol (dihexadec-9-enoyl, n-C16:1) + Diphosphate  (cytoplasm)
   Genes: aas [b2836]

118. acyl-(acyl carrier protein):phosphate acyltransferase (C18:0) (ACPPAT180)
   H+ + Octadecanoyl-ACP (n-C18:0ACP) + Phosphate → acyl carrier protein + Octadecanoyl-phosphate (n-C18:0)  (cytoplasm)
   Genes: acpP [b1094] and plsX [b1090]

119. acylphosphatase (C18:0) (APH180), EC 3.6.1.7
   H2O + Octadecanoyl-phosphate (n-C18:0) → 2 H+ + octadecanoate (n-C18:0) + Phosphate  (cytoplasm)
   Genes: yccX [b0968]

120. 2-acyl-glycerophospho-ethanolamine acyltransferase (n-C18:0) (2AGPEAT180), EC 2.3.1.40
   2-Acyl-sn-glycero-3-phosphoethanolamine (n-C18:0) + ATP + octadecanoate (n-C18:0) → AMP + phosphatidylethanolamine (dioctadecanoyl, n-C18:0) + Diphosphate  (cytoplasm)
   Genes: aas [b2836]

121. 2-acyl-glycerophospho-glycerol acyltransferase (n-C18:0) (2AGPGAT180), EC 2.3.1.40
   2-Acyl-sn-glycero-3-phosphoglycerol (n-C18:0) + ATP + octadecanoate (n-C18:0) → AMP + Phosphatidylglycerol (dioctadecanoyl, n-C18:0) + Diphosphate  (cytoplasm)
   Genes: aas [b2836]

122. acyl-(acyl carrier protein):phosphate acyltransferase (C18:1) (ACPPAT181)
   H+ + cis-octadec-11-enoyl-[acyl-carrier protein] (n-C18:1) + Phosphate → acyl carrier protein + Octadecanoyl-phosphate (n-C18:1)  (cytoplasm)
   Genes: acpP [b1094] and plsX [b1090]

123. acylphosphatase (C18:1) (APH181), EC 3.6.1.7
   H2O + Octadecanoyl-phosphate (n-C18:1) → 2 H+ + octadecenoate (n-C18:1) + Phosphate  (cytoplasm)
   Genes: yccX [b0968]

124. 2-acyl-glycerophospho-ethanolamine acyltransferase (n-C18:1) (2AGPEAT181), EC 2.3.1.40
   2-Acyl-sn-glycero-3-phosphoethanolamine (n-C18:1) + ATP + octadecenoate (n-C18:1) → AMP + phosphatidylethanolamine (dioctadec-11-enoyl, n-C18:1) + Diphosphate  (cytoplasm)
   Genes: aas [b2836]